28118.6 (emmamglass/Bacterial_Pathogens_GENRE_Database), a genome-scale metabolic model of Odoribacter splanchnicus: subsystems with one or two reactions
The model file names no subsystems; reactions are grouped by the subsystem or pathway that their identifiers have in BiGG, VMH, KEGG or MetaCyc, so a group may be only a fragment of its pathway.
Identifiers like osp:Odosp_0864 are KEGG genes, often of other species, which seem to stand in for this genome's matching genes.

- D-fructose-6-phosphate + Glyceraldehyde3-phosphate <=> D-Xylulose5-phosphate + D-Erythrose4-phosphate in the cytosol. Transketolase, Putative (EC 2.2.1.1), encoded by osp:Odosp_0864 or apv:Apar_0129.
- Glycerone-phosphate + D-Erythrose4-phosphate <=> Sedoheptulose 1,7-bisphosphate in the cytosol. Sedoheptulose 1,7-Bisphosphate D-Glyceraldehyde-3-Phosphate-Lyase (EC 4.1.2.-, 4.1.2.13), encoded by msd:MYSTI_03261 or osp:Odosp_2879 or osp:Odosp_0706.
Subsystem: Carbon fixation in photosynthetic organisms

- H2O + (R)-Prunasin <=> Mandelonitrile + ALPHA-D-GLUCOSE in the cytosol. (R)-Prunasin beta-D-glucohydrolase (EC 3.2.1.118), encoded by osp:Odosp_2834 or pbt:ING2E5B_1927 or bfs:BF9343_2818.
- (R)-Prunasin + ALPHA-D-GLUCOSE <=> (R)-Amygdalin + H2O in the cytosol. amygdalin beta-glucosidase (EC 3.2.1.117), encoded by osp:Odosp_2834 or pbt:ING2E5B_1927 or bfs:BF9343_2818.
Subsystem: Cyanoamino acid metabolism

- beta-D-Glucosyl-2-coumarinate + H2O <=> 2-Coumarinate + beta-D-Glucose in the cytosol. Beta-D-Glucosyl-2-Coumarinate Glucohydrolase (EC 3.2.1.21), encoded by osp:Odosp_2834 or pbt:ING2E5B_1927 or bfs:BF9343_2818.
- 5-Hydroxyferuloyl-CoA + S-Adenosyl-L-methionine <=> Sinapoyl-CoA + S-Adenosyl-homocysteine + H+ in the cytosol. S-Adenosyl-L-Methionine:Caffeoyl-Coa 3-O-Methyltransferase (EC 2.1.1.104), encoded by osp:Odosp_3538.
Subsystem: Phenylpropanoid biosynthesis

- Molybdate + 5'-O-{[({[(5aR,8R,9aR)-2-amino-4-oxo-6-sulfanyl-7-sulfido-3,5,5a,8,9a,10-hexahydro-4H-pyrano[3,2-g]pteridin-8-yl]methoxy}phosphinato)oxy]phosphinato}adenosine + H+ <=> Mo-molybdopterin + H2O + AMP in the cytosol. Adenylyl-Molybdopterin:Molybdate Molybdate Transferase (Amp-Forming) (EC 2.10.1.1), encoded by iva:Isova_2221 or aai:AARI_04680.
Subsystem: molybdenum cofactor biosynthesis

- GM2 + H2O <=> N-Acetyl-beta-D-galactosamine + GM3 in the cytosol. N-Acetyl-D-galactosaminyl-(N-acetylneuraminyl)-D-galactosyl-D- glucosylceramide N-acetylhexosaminohydrolase (EC 3.2.1.52), encoded by osp:Odosp_0251 or osp:Odosp_0352 or osp:Odosp_2446 or gdj:Gdia_1396 or osp:Odosp_2447.
Subsystem: Glycosphingolipid biosynthesis - ganglio series

- 3-Ketolactose + H2O <=> 3-Keto-beta-D-galactose + beta-D-Glucose in the cytosol. 3-Ketolactose Hydrolase (EC 3.2.1.23), encoded by osp:Odosp_2818 or lrs:PX52LOC_03356 or pmw:B2K_29645 or osp:Odosp_3085 or tsc:TSC_c19250.
Subsystem: lactose degradation II

- LacCer + H2O <=> alpha-D-Galactose + Glucocerebroside in the cytosol. R06099 (EC 3.2.1.23), encoded by osp:Odosp_2818 or lrs:PX52LOC_03356 or pmw:B2K_29645 or osp:Odosp_3085 or tsc:TSC_c19250.
- Digalactosylceramide + H2O <=> Cerebroside + beta D-Galactose in the cytosol. Digalactosylceramide galactohydrolase (EC 3.2.1.22), encoded by pep:AQ505_11245.
Subsystem: Sphingolipid metabolism

- FMNH2 + NAD <=> FMN + NADH + H+ in the cytosol. FMNH2:NAD+ oxidoreductase (EC 1.5.1.-, 1.5.1.29, 1.5.1.39), encoded by psil:PMA3_18105 or mpi:Mpet_2012 or fpa:FPR_06350.
- NADPH + FMN + H+ <=> NADP + FMNH2 in the cytosol. FMN reductase (EC 1.5.1.-, 1.5.1.29, 1.5.1.38), encoded by mpi:Mpet_2012 or mpq:ABA45_01370 or pmy:Pmen_4324 or fpa:FPR_06350.
Subsystem: Butirosin and neomycin biosynthesis

- Androstenedione + A <=> 1,4-Androstadiene-3,17-dione + AH2 in the cytosol. androstenedione:acceptor Delta1-oxidoreductase (EC 1.3.99.4), encoded by ded:DHBDCA_p2416 or ddl:Desdi_1520.
Subsystem: Steroid degradation

- DMAPP + tRNA <=> tRNA containing 6-isopentenyladenosine + PPi in the cytosol. delta2-isopentenyl-diphosphate:tRNA isopentenyltransferase (EC 2.5.1.75), encoded by osp:Odosp_0517 or osp:Odosp_1803.
Subsystem: Zeatin biosynthesis

- 2-Chloro-5-methyl-cis-dienelactone + H2O <=> 2-Chloro-5-methylmaleylacetate + H+ in the cytosol. Dienelactone Hydrolase (EC 3.1.1.45), encoded by lgl:AO203_08880 or mem:Memar_0914 or thc:TCCBUS3UF1_17280.
- 3-Chloro-2-methylmaleylacetate + H+ => 3-Chloro-2-methyldienelactone + H2O in the cytosol. Dienelactone Hydrolase (EC 3.1.1.45), encoded by lgl:AO203_08880 or mem:Memar_0914 or thc:TCCBUS3UF1_17280.
Subsystem: Toluene degradation

- dTDP-4-amino-4,6-dideoxy-D-glucose + 2-Oxoglutarate <=> dTDP-4-oxo-6-deoxy-D-glucose + L-Glutamate in the cytosol. dTDP-4-amino-4,6-dideoxy-D-glucose:2-oxoglutarate aminotransferase (EC 2.6.1.33), encoded by esh:C1N69_14925 or saq:Sare_2034 or ag:ABC02793 or ahi:VU14_07300.
- dTDP-3-oxo-4,6-dideoxy-D-glucose + L-Glutamate <=> dTDP-3-amino-3,4,6-trideoxy-D-glucose + 2-Oxoglutarate in the cytosol. Dtdp-3-Amino-3,4,6-Trideoxy-D-Glucose:2-Oxoglutarate Aminotransferase (EC 2.6.1.-), encoded by ag:AAC68680.
Subsystem: Polyketide sugar unit biosynthesis

- 1-Radyl-2-acyl-sn-glycero-3-phosphocholine + H2O <=> Carboxylic acid + 1-Alkyl-sn-glycero-3-phosphocholine + H+ in the cytosol. Plasmanylcholine 2-acylhydrolase (EC 3.1.1.4), encoded by osp:Odosp_0397.
- Plasmenylethanolamine + H2O <=> 1-Alkenylglycerophosphoethanolamine + Carboxylic acid + H+ in the cytosol. Plasmenylethanolamine 2-acylhydrolase (EC 3.1.1.4), encoded by osp:Odosp_0397.
Subsystem: Ether lipid metabolism

- H2O + Lecithin <=> Linoleate + 2-Lysolecithin in the cytosol. Phosphatidylcholine 2-acylhydrolase (EC 3.1.1.4), encoded by osp:Odosp_0397.
Subsystem: Linoleic acid metabolism

- H2O + Lecithin <=> Linolenate + 3-Lysolecithin in the cytosol. rxn07650 (EC 3.1.1.32), encoded by osp:Odosp_0397.
- H2O + Lecithin <=> Linolenate + 2-Lysolecithin in the cytosol. rxn07649 (EC 3.1.1.4), encoded by osp:Odosp_0397.
Subsystem: alpha-Linolenic acid metabolism

- Dolichyl phosphate + H+ + GDP-mannose <=> Dolichyl phosphate D-mannose + GDP in the cytosol. GDPmannose:dolichyl-phosphate O-beta-D-mannosyltransferase (EC 2.4.1.83), encoded by mag:amb1082 or cni:Calni_1289 or osp:Odosp_2481 or osp:Odosp_2177 or osp:Odosp_2699 or sync:CB0101_04045.
Subsystem: N-Glycan biosynthesis

- Lipoyl-ACP + Apoprotein <=> Protein N6-(lipoyl)lysine + H+ + ACP in the cytosol. lipoyl-[acp]:protein N6-lipoyltransferase (EC 2.3.1.181), encoded by osp:Odosp_0857 or pcre:NCTC12858_00622.
- Apoprotein + Octanoyl-ACP <=> Protein N6-(octanoyl)lysine + H+ + ACP in the cytosol. octanoyl-[acp]:protein N6-octanoyltransferase (EC 2.3.1.181), encoded by osp:Odosp_0857 or pcre:NCTC12858_00622.
Subsystem: Lipoic acid metabolism

- Ethyne + H2O + ATP + H+ + Reducedferredoxin <=> Ethylene + ADP + Phosphate + Oxidizedferredoxin in the cytosol. Reduced Ferredoxin:Acetylene Oxidoreductase (Atp-Hydrolysing) (EC 1.18.6.1), encoded by mdv:C5Q96_04625 or geo:Geob_2455.
- cis-3-Chloro-2-propene-1-ol + NAD <=> cis-3-Chloroallyl aldehyde + NADH + H+ in the cytosol. cis-3-Chloro-2-propene-1-ol:NAD+ oxidoreductase (EC 1.1.1.1), encoded by bfr:BF1290.
Subsystem: Chloroalkane and chloroalkene degradation

- Aminofructose 6-phosphate + ribose-5-phosphate <=> Iminoerythrose 4-phosphate + Sedoheptulose7-phosphate in the cytosol. 1-deoxy-1-imino-D-erythrose 4-phosphate synthase (EC 2.2.1.1), encoded by osp:Odosp_0864 or apv:Apar_0129.
Subsystem: Biosynthesis of ansamycins

- CMP-KDO + kdo2-lipid iva <=> Kdo3-lipid IVA + CMP + H+ in the cytosol. Cmp-3-Deoxy-D-Manno-Oct-2-Ulosonate:(Kdo)2-Lipid Iva 3-Deoxy-D-Manno-Oct-2-Ulosonate Transferase [(2->8) Glycosidic Bond-Forming] (EC 2.4.99.14), encoded by hor:Hore_18890 or osp:Odosp_2208.
Subsystem: Kdo transfer to lipid IVA III (Chlamydia)

- UDP-N-acetylglucosamine + Undecaprenylphosphate <=> Undecaprenyl diphospho N-acetyl-glucosamine + UMP in the cytosol. Udp-N-Acetyl-D-Glucosamine:Undecaprenyl-Phosphate N-Acetyl-D-Glucosamine Phosphotransferase (EC 2.7.8.33), encoded by dti:Desti_2538 or gur:Gura_3046 or osp:Odosp_0938.
Subsystem: enterobacterial common antigen biosynthesis

- dTDP-3-amino-3,6-dideoxy-alpha-D-galactopyranose + Acetyl-CoA => dTDP-3-N-acetyl-alpha-D-fucosamine + CoA + H+ in the cytosol. acetyl-CoA:dTDP-3-amino-3,6-dideoxy-alpha-D-galactopyranose 3-N-acetyltransferase (EC 2.3.1.197), encoded by ag:AAS55721.
Subsystem: dTDP-3-acetamido-alpha-D-fucose biosynthesis

- D-Ribulose5-phosphate <=> D-Arabinose5-phosphate in the cytosol. D-Arabinose-5-Phosphate Aldose-Ketose-Isomerase (EC 5.3.1.13), encoded by osp:Odosp_1674.
Subsystem: superpathway of (Kdo)2-lipid A biosynthesis

- 3-Oxostearoyl-CoA + NADPH + H+ <=> 3-Hydroxystearoyl-CoA + NADP in the cytosol. rxn07573 (EC 1.1.1.-), encoded by osp:Odosp_0672 or osp:Odosp_0973 or dwd:DSCW_59070 or pchi:PC41400_06635.
Subsystem: Biosynthesis of unsaturated fatty acids

- L-Ascorbate 6-phosphate + H2O <=> 3-keto-L-gulonate-6-phosphate in the cytosol. L-ascorbate 6-phosphate lactonase (EC 3.1.1.-), encoded by chit:FW415_18370 or plen:EIM92_01785.
Subsystem: Ascorbate and aldarate metabolism

- NAD + CoA + Pyruvate <=> NADH + CO2 + Acetyl-CoA in the cytosol. Pyruvate Dehydrogenase (EC 1.2.1.-, 1.2.1.M10, 1.2.4.1), encoded by osp:Odosp_2171.
Subsystem: pyruvate fermentation to acetate and lactate I

- NAD + CoA + 2-Oxoglutarate <=> NADH + CO2 + Succinyl-CoA in the cytosol. 2-Oxoglutarate dehydrogenase complex (EC 1.2.1.M9, 1.2.4.2, 1.8.1.4), encoded by osp:Odosp_2171.
Subsystem: superpathway of cytosolic glycolysis (plants), pyruvate dehydrogenase and TCA cycle

- 3-Hydroxybutanoyl-CoA + NADP <=> NADPH + H+ + Acetoacetyl-CoA in the cytosol. (S)-3-Hydroxybutanoyl-CoA:NADP+ oxidoreductase (EC 1.1.1.157, 1.1.1.36), encoded by hak:KO116_00151 or osp:Odosp_3183.
Subsystem: acetyl-CoA fermentation to butanoate II

- N-(6-Aminohexanoyl)-6-aminohexanoate + H2O <=> 2 Epsilcapramine in the cytosol. N-(6-Aminohexanoyl)-6-aminohexanoate amidohydrolase (EC 3.5.1.46), encoded by ag:BAA05087.
Subsystem: nylon-6 oligomer degradation

- (2-Naphthyl)methanol + NAD <=> 2-Naphthaldehyde + NADH + H+ in the cytosol. Alcohol:Nad+ Oxidoreductase (EC 1.1.1.1), encoded by bfr:BF1290.
- 1-Naphthalenemethanol + NAD <=> 1-Naphthaldehyde + NADH + H+ in the cytosol. 1-Hydroxymethylnaphthalene:Nad+ Oxidoreductase (EC 1.1.1.1), encoded by bfr:BF1290.
Subsystem: Naphthalene degradation

- Retinol + NAD <=> Retinal + NADH + H+ in the cytosol. Retinol Dehydrogenase (EC 1.1.1.1, 1.1.1.105), encoded by bfr:BF1290.
Subsystem: Retinol metabolism

- O-Acetyl-L-serine + Selenide <=> Acetate + Selenocysteine in the cytosol. O3-Acetyl-L-serine acetate-lyase (adding hydrogen sulfide) (EC 2.5.1.47), encoded by pfla:Pflav_073950.
Subsystem: superpathway of seleno-compound metabolism

- H+ + H2CO3 <=> H2O + CO2 in the cytosol. Carbonic acid hydro-lyase (EC 4.2.1.1), encoded by alg:AQULUS_11450.
Subsystem: cyanate degradation

- Clavulanate-9-aldehyde + NADPH + H+ <=> Clavulanate + NADP in the cytosol. clavulanate:NADP+ oxidoreductase, encoded by svi:Svir_33490.
Subsystem: Clavulanic acid biosynthesis

- H2O + H+ + 5-Methylthioadenosine <=> 5'-Deoxy-5'-methylthioinosine + NH3 in the cytosol. S-Methyl-5'-Thioadenosine Amidohydrolase (EC 3.5.4.31), encoded by osp:Odosp_2564.
Subsystem: S-methyl-5'-thioadenosine degradation III

- 2-Oxepanone + H2O => 6-Hydroxyhexanoate + H+ in the cytosol. epsilon-Caprolactone lactonohydrolase (EC 3.1.1.-, 3.1.1.17), encoded by ddq:DDI_1172.
Subsystem: Caprolactam degradation

- (salicyl)adenylate + 6 NADPH + 3 S-Adenosyl-L-methionine + 3 H+ + Malonyl-CoA + 3 L-Cysteine <=> Yersiniabactin + 8 H2O + 6 NADP + CoA + AMP in the cytosol. rxn44229_c, no gene assigned.
- (salicyl)adenylate + NADPH + 3 S-Adenosyl-L-methionine + 8 H+ + Malonyl-CoA + 3 L-Cysteine => Yersiniabactin + 8 H2O + NADP + CoA + AMP + 3 S-Adenosyl-homocysteine in the cytosol. yersiniabactin synthase, no gene assigned.
Subsystem: yersiniabactin biosynthesis

- H2O + 2 H+ + Citrulline <=> CO2 + NH3 + Ornithine in the cytosol. L-Citrulline N5-carbamoyldihydrolase (EC 3.5.1.20), no gene assigned.
Subsystem: L-proline biosynthesis II (from arginine)

- Squalene 2,3-oxide <=> Cycloartenol in the cytosol. (S)-2,3-Epoxysqualene mutase (cyclizing, cycloartenol-forming) (EC 5.4.99.8), no gene assigned.
Subsystem: Steroid biosynthesis

- Pyruvate + L-Tryptophan => L-Alanine in the cytosol. rxn46162_c (EC 2.6.1.99), no gene assigned.
Subsystem: indolmycin biosynthesis

- L-Glutamate => L-Glutamine + Chorismate in the cytosol. rxn47399_c (EC 2.6.1.85), no gene assigned.
Subsystem: superpathway of chorismate metabolism

- 11 NADPH + S-Adenosyl-L-methionine + Acetyl-CoA + 18 H+ + 8 Malonyl-CoA => Dihydromonacolin L + 6 H2O + 11 NADP + 9 CoA + 8 CO2 + S-Adenosyl-homocysteine in the cytosol. Acyl-Coa:Malonyl-Coa C-Acyltransferase (Decarboxylating, Oxoacyl- And Enoyl-Reducing, Thioester-Hydrolysing) (EC 2.3.1.161), no gene assigned.
Subsystem: lovastatin biosynthesis